ASP transport in Acinetobacter baumannii AYE
Subsystem of abamodel (karthik1290/Metrec), a genome-scale metabolic model of Acinetobacter baumannii AYE. It holds 3 reactions.

1. R812
   ATP -> Orthophosphate + ADP + L-Aspartate  (cytoplasm or cytosol)

2. R811
   External proton + L-Aspartate <->  (cytoplasm or cytosol)

3. R813
   External proton -> L-Aspartate  (cytoplasm or cytosol)